One subsystem of Clostridium difficile R20291 (csbl/Jenior_CdifficileGENRE_2021), a genome-scale metabolic model of Clostridioides difficile R20291: 9 reactions and 6 genes.
The model file names no subsystems; reactions are grouped by the subsystem or pathway that their identifiers have in BiGG, VMH, KEGG or MetaCyc, so a group may be only a fragment of its pathway.

1. 1-Deoxy-D-xylulose-5-phosphate pyruvate-lyase (carboxylating), EC 2.2.1.7
   Pyruvate + H+ + Glyceraldehyde3-phosphate → CO2 + 1-deoxy-D-xylulose5-phosphate  (cytosol)
   Genes: 645463.3.peg.1112

2. 2-methyl-4-amino-5-hydroxymethylpyrimidine-diphosphate:4-methyl-5-(2-phosphoethyl)-thiazole 2-methyl-4-aminopyridine-5-methenyltransferase, EC 2.5.1.3
   4-Methyl-5--2-phosphoethyl-thiazole + 4-Amino-2-methyl-5-diphosphomethylpyrimidine ⇌ PPi + Thiamine phosphate  (cytosol)
   Genes: 645463.3.peg.1603

3. thiamin monophosphate phosphohydrolase, EC 3.1.3.-, 3.1.3.100, 3.1.3.2
   H2O + Thiamine phosphate → Phosphate + Thiamin  (cytosol)

4. ATP:thiamine diphosphotransferase, EC 2.7.6.2
   ATP + Thiamin → AMP + TPP + H+  (cytosol)
   Genes: 645463.3.peg.2620

5. Thiamin hydrolase, EC 3.5.99.2
   H2O + Thiamin → H+ + Toxopyrimidine + 4-Methyl-5--2-hydroxyethyl-thiazole  (cytosol)
   Genes: 645463.3.peg.930

6. ATP:4-amino-5-hydroxymethyl-2-methylpyrimidine 5-phosphotransferase, EC 2.7.1.49
   ATP + Toxopyrimidine → ADP + H+ + 4-Amino-5-phosphomethyl-2-methylpyrimidine  (cytosol)
   Genes: 645463.3.peg.1601

7. ATP:4-amino-2-methyl-5-phosphomethylpyrimidine phosphotransferase, EC 2.7.4.7
   ATP + H+ + 4-Amino-5-phosphomethyl-2-methylpyrimidine → ADP + 4-Amino-2-methyl-5-diphosphomethylpyrimidine  (cytosol)
   Genes: 645463.3.peg.1601

8. ATP:4-methyl-5-(2-hydroxyethyl)-thiazole 2-phosphotransferase, EC 2.7.1.50
   ATP + 4-Methyl-5--2-hydroxyethyl-thiazole → ADP + H+ + 4-Methyl-5--2-phosphoethyl-thiazole  (cytosol)
   Genes: 645463.3.peg.1602

9. ATP:thiamine phosphotransferase, EC 2.7.1.89
   ATP + Thiamin → ADP + H+ + Thiamine phosphate  (cytosol)

Genes: 645463.3.peg.1603, 645463.3.peg.1601, 645463.3.peg.2620, 645463.3.peg.930, 645463.3.peg.1112, 645463.3.peg.1602

Subsystem: Thiamine metabolism